# Cysteine and methionine metabolism - Pseudomonas aeruginosa B136-33
KEGG pathway psg00270
Organism: Pseudomonas aeruginosa B136-33 (Prokaryotes > Bacteria > other Gammaproteobacteria > Pseudomonas)
The steps and any description are KEGG's general ones. This genome's genes are matched to them by orthology.
Class: Metabolism > Amino acid metabolism

Methionine salvage pathway (module M00034, complete in this genome):
1) L-Methionine => S-Adenosyl-L-methionine. Orthophosphate + Diphosphate + S-Adenosyl-L-methionine <=> ATP + L-Methionine + H2O (R00177, EC 2.5.1.6). Catalysed by S-adenosylmethionine synthetase: G655_02765.
2) S-Adenosyl-L-methionine => S-Adenosylmethioninamine. S-Adenosyl-L-methionine + H+ <=> S-Adenosylmethioninamine + CO2 (R00178, EC 4.1.1.50). Catalysed by S-adenosylmethionine decarboxylase: G655_03225, G655_25145.
3) S-Adenosylmethioninamine => 5'-Methylthioadenosine. S-Adenosylmethioninamine + Putrescine <=> 5'-Methylthioadenosine + Spermidine (R01920, EC 2.5.1.16). Catalysed by spermidine synthase: G655_16745, G655_25150.
4) 5'-Methylthioadenosine => 5-Methylthio-D-ribose. Reaction R01401. No gene is listed for this step.
5) 5-Methylthio-D-ribose => S-Methyl-5-thio-D-ribose 1-phosphate. Reaction R04143. No gene is listed for this step.
- Alternative to steps 4-5: 5'-Methylthioadenosine => S-Methyl-5-thio-D-ribose 1-phosphate. 5'-Methylthioadenosine + Orthophosphate <=> Adenine + S-Methyl-5-thio-D-ribose 1-phosphate (R01402, EC 2.4.2.28). Catalysed by purine-nucleoside/S-methyl-5'-thioadenosine phosphorylase / adenosine deaminase: G655_17870, G655_23945.
6) S-Methyl-5-thio-D-ribose 1-phosphate <=> S-Methyl-5-thio-D-ribulose 1-phosphate (R04420, EC 5.3.1.23). Catalysed by methylthioribose-1-phosphate isomerase: mtnA (G655_09000).
7) S-Methyl-5-thio-D-ribulose 1-phosphate => 2,3-Diketo-5-methylthiopentyl-1-phosphate. S-Methyl-5-thio-D-ribulose 1-phosphate <=> 2,3-Diketo-5-methylthiopentyl-1-phosphate + H2O (R07392, EC 4.2.1.109). Catalysed by methylthioribulose-1-phosphate dehydratase: G655_16770.
8) 2,3-Diketo-5-methylthiopentyl-1-phosphate => 2-Hydroxy-3-keto-5-methylthiopentenyl-1-phosphate. Reaction R07393. No gene is listed for this step.
9) 2-Hydroxy-3-keto-5-methylthiopentenyl-1-phosphate => 1,2-Dihydroxy-5-(methylthio)pent-1-en-3-one. Reaction R07394. No gene is listed for this step.
- Alternative to steps 8-9: 2,3-Diketo-5-methylthiopentyl-1-phosphate => 1,2-Dihydroxy-5-(methylthio)pent-1-en-3-one. 2,3-Diketo-5-methylthiopentyl-1-phosphate + H2O <=> 1,2-Dihydroxy-5-(methylthio)pent-1-en-3-one + Orthophosphate (R07395, EC 3.1.3.77). Catalysed by enolase-phosphatase E1: G655_16760.
10) 1,2-Dihydroxy-5-(methylthio)pent-1-en-3-one => 4-Methylthio-2-oxobutanoic acid. 1,2-Dihydroxy-5-(methylthio)pent-1-en-3-one + Oxygen <=> 4-Methylthio-2-oxobutanoic acid + Formate (R07364, EC 1.13.11.54). Catalysed by 1,2-dihydroxy-3-keto-5-methylthiopentene dioxygenase: G655_16765.
11) 4-Methylthio-2-oxobutanoic acid => L-Methionine. 4-Methylthio-2-oxobutanoic acid + L-Glutamate <=> L-Methionine + 2-Oxoglutarate (R07396, EC 2.6.1.57). Catalysed by aromatic-amino-acid transaminase: G655_09100.

Methionine degradation (module M00035, complete in this genome):
1) L-Methionine => S-Adenosyl-L-methionine. Reaction R00177 (G655_02765), as in step 1 of module M00034.
2) S-Adenosyl-L-methionine => S-Adenosyl-L-homocysteine. S-Adenosyl-L-methionine + DNA cytosine <=> S-Adenosyl-L-homocysteine + 5-Methylcytosine in DNA (R04858, EC 2.1.1.37). Catalysed by DNA (cytosine-5)-methyltransferase 1: G655_01280.
3) S-Adenosyl-L-homocysteine => L-Homocysteine. S-Adenosyl-L-homocysteine + H2O <=> Adenosine + L-Homocysteine (R00192, EC 3.13.2.1). Catalysed by adenosylhomocysteinase: G655_02200.
4) L-Serine + L-Homocysteine => L-Cystathionine. L-Serine + L-Homocysteine <=> L-Cystathionine + H2O (R01290, EC 4.2.1.22). Catalysed by cystathionine beta-synthase: G655_02035.

Methionine biosynthesis, aspartate => homoserine => methionine (module M00017, partly present):
1) L-Aspartate => 4-Phospho-L-aspartate. ATP + L-Aspartate <=> ADP + 4-Phospho-L-aspartate (R00480, EC 2.7.2.4). Catalysed by aspartate kinase: G655_20830.
2) 4-Phospho-L-aspartate => L-Aspartate 4-semialdehyde. L-Aspartate 4-semialdehyde + Orthophosphate + NADP+ <=> 4-Phospho-L-aspartate + NADPH + H+ (R02291, EC 1.2.1.11). Catalysed by aspartate-semialdehyde dehydrogenase: G655_09210.
3) L-Aspartate 4-semialdehyde <=> L-Homoserine. L-Homoserine + NAD+ <=> L-Aspartate 4-semialdehyde + NADH + H+ (R01773, EC 1.1.1.3). Catalysed by homoserine dehydrogenase: G655_06110. Alternatively: L-Homoserine + NADP+ <=> L-Aspartate 4-semialdehyde + NADPH + H+ (R01775, EC 1.1.1.3). Catalysed by homoserine dehydrogenase: G655_06110.
4) L-Homoserine <=> O-Succinyl-L-homoserine. Succinyl-CoA + L-Homoserine <=> CoA + O-Succinyl-L-homoserine (R01777, EC 2.3.1.46). Catalysed by homoserine O-acetyltransferase/O-succinyltransferase: metX (G655_01985).
5) O-Succinyl-L-homoserine => L-Cystathionine. Reaction R03260. No gene is listed for this step.
6) From the product of step 3: L-Homoserine => O-Phospho-L-homoserine. Reaction R01771. No gene is listed for this step.
7) O-Phospho-L-homoserine => L-Cystathionine. Reaction R13363. No gene is listed for this step.
8) L-Cystathionine => L-Homocysteine. Reaction R01286. No gene is listed for this step.
9) L-Homocysteine => L-Methionine. 5-Methyltetrahydrofolate + L-Homocysteine <=> Tetrahydrofolate + L-Methionine (R00946, EC 2.1.1.13). Catalysed by 5-methyltetrahydrofolate--homocysteine methyltransferase: metH (G655_15930). Alternatively: 5-Methyltetrahydropteroyltri-L-glutamate + L-Homocysteine <=> Tetrahydropteroyltri-L-glutamate + L-Methionine (R04405, EC 2.1.1.14). Catalysed by 5-methyltetrahydropteroyltriglutamate--homocysteine methyltransferase: G655_15470.

Further reactions:
- L-Cystathionine <=> L-Cysteine. L-Cystathionine + H2O <=> L-Cysteine + Ammonia + 2-Oxobutanoate (R01001, EC 4.4.1.1). Catalysed by cystathionine gamma-lyase: G655_02040.
- L-Serine <=> O-Acetyl-L-serine. L-Serine + Acetyl-CoA <=> O-Acetyl-L-serine + CoA (R00586, EC 2.3.1.30). Catalysed by serine O-acetyltransferase: G655_05625.
- Methanethiol => L-Methionine. O-Acetyl-L-homoserine + Methanethiol <=> L-Methionine + Acetate (R00651, EC 2.5.1.49). Catalysed by O-acetylhomoserine (thiol)-lyase: G655_26475.
- 5'-Methylthioadenosine => 5'-S-Methyl-5'-thioinosine. 5'-Methylthioadenosine + H2O <=> 5'-S-Methyl-5'-thioinosine + Ammonia (R09660, EC 3.5.4.31). Catalysed by 5-methylthioadenosine/S-adenosylhomocysteine deaminase: G655_08995.
- 5'-S-Methyl-5'-thioinosine => S-Methyl-5-thio-D-ribose 1-phosphate. 5'-S-Methyl-5'-thioinosine + Orthophosphate <=> Hypoxanthine + S-Methyl-5-thio-D-ribose 1-phosphate (R09668, EC 2.4.2.44). Catalysed by 5'-methylthioinosine phosphorylase: G655_09765.
- S-Adenosyl-L-methionine => N-Acyl-L-homoserine lactone + 5'-Methylthioadenosine. Acyl-[acyl-carrier protein] + S-Adenosyl-L-methionine <=> Acyl-carrier protein + 5'-Methylthioadenosine + N-Acyl-L-homoserine lactone (R08940, EC 2.3.1.184). Catalysed by acyl homoserine lactone synthase: G655_18055; acyl homoserine lactone synthase: G655_07335.
- 1,2-Dihydroxy-5-(methylthio)pent-1-en-3-one => 3-(Methylthio)propanoate. 1,2-Dihydroxy-5-(methylthio)pent-1-en-3-one + Oxygen <=> 3-(Methylthio)propanoate + Formate + CO (R07363, EC 1.13.11.53). Catalysed by 1,2-dihydroxy-3-keto-5-methylthiopentene dioxygenase: G655_16765.
- S-Inosyl-L-homocysteine => S-Adenosyl-L-homocysteine. S-Adenosyl-L-homocysteine + H2O <=> S-Inosyl-L-homocysteine + Ammonia (R00193, EC 3.5.4.28). Catalysed by 5-methylthioadenosine/S-adenosylhomocysteine deaminase: G655_08995.
- L-Homoserine => O-Acetyl-L-homoserine. Acetyl-CoA + L-Homoserine <=> CoA + O-Acetyl-L-homoserine (R01776, EC 2.3.1.31). Catalysed by homoserine O-acetyltransferase/O-succinyltransferase: metX.
- O-Acetyl-L-homoserine => L-Homocysteine. O-Acetyl-L-homoserine + Hydrogen sulfide <=> L-Homocysteine + Acetate (R01287, EC 2.5.1.49). Catalysed by O-acetylhomoserine (thiol)-lyase: G655_26475.
- O-Acetyl-L-homoserine => L-Homocysteine. O-Acetyl-L-homoserine + Thiosulfate + Thioredoxin + H+ <=> L-Homocysteine + Sulfite + Thioredoxin disulfide + Acetate (R02026). Catalysed by O-acetylhomoserine (thiol)-lyase: G655_26475.
- 2-Oxobutanoate <=> (S)-2-Aminobutanoate. (S)-2-Aminobutanoate + 2-Oxoglutarate <=> 2-Oxobutanoate + L-Glutamate (R10991, EC 2.6.1.42). Catalysed by branched-chain amino acid aminotransferase: G655_26415.
- (S)-2-Aminobutanoate => gamma-L-Glutamyl-L-2-aminobutyrate. ATP + L-Glutamate + (S)-2-Aminobutanoate <=> ADP + Orthophosphate + gamma-L-Glutamyl-L-2-aminobutyrate (R10993, EC 6.3.2.2). Catalysed by glutamate---cysteine ligase: G655_27390.
- O-Succinyl-L-homoserine => L-Homocysteine. O-Succinyl-L-homoserine + Hydrogen sulfide <=> L-Homocysteine + Succinate (R01288, EC 2.5.1.-). Catalysed by O-succinylhomoserine sulfhydrylase: G655_09260.
- L-Cysteine <=> Pyruvate. L-Cysteine + H2O <=> Hydrogen sulfide + Pyruvate + Ammonia (R00782, EC 4.4.1.1, 4.4.1.28). Catalysed by cystathionine gamma-lyase: G655_02040; L-cysteine desulfidase: G655_19975.
- 3-Sulfino-L-alanine => 3-Sulfinylpyruvate. 3-Sulfino-L-alanine + 2-Oxoglutarate <=> 3-Sulfinylpyruvate + L-Glutamate (R02619, EC 2.6.1.1). Catalysed by aspartate aminotransferase: G655_21000.
- Mercaptopyruvate => Pyruvate. Mercaptopyruvate + Thioredoxin <=> Hydrogen sulfide + Pyruvate + Thioredoxin disulfide (R03105, EC 2.8.1.2). Catalysed by thiosulfate/3-mercaptopyruvate sulfurtransferase: G655_18705, G655_26125.
- L-Cysteine <=> Mercaptopyruvate. L-Cysteine + 2-Oxoglutarate <=> Mercaptopyruvate + Glutamate (R00896, EC 2.6.1.1). Catalysed by aspartate aminotransferase: G655_21000.
- L-Cysteate <=> 3-Sulfopyruvate. L-Cysteate + 2-Oxoglutarate <=> 3-Sulfopyruvate + L-Glutamate (R02433, EC 2.6.1.1). Catalysed by aspartate aminotransferase: G655_21000.
- L-Cystine => Thiocysteine. L-Cystine + H2O <=> Pyruvate + Ammonia + Thiocysteine (R02408, EC 4.4.1.1). Catalysed by cystathionine gamma-lyase: G655_02040.
- L-Serine => Dehydroalanine. L-Serine <=> Dehydroalanine + H2O (R00590, EC 4.3.1.17). Catalysed by L-serine dehydratase: G655_12825, G655_28295.
- O-Phospho-L-serine <=> 3-Phosphonooxypyruvate. O-Phospho-L-serine + 2-Oxoglutarate <=> 3-Phosphonooxypyruvate + L-Glutamate (R04173, EC 2.6.1.52). Catalysed by phosphoserine aminotransferase: G655_09010.
- 3-Phosphonooxypyruvate <=> 3-Phospho-D-glycerate. 3-Phospho-D-glycerate + NAD+ <=> 3-Phosphonooxypyruvate + NADH + H+ (R01513, EC 1.1.1.95). Catalysed by D-3-phosphoglycerate dehydrogenase / 2-oxoglutarate reductase: G655_01595.
- O-Acetyl-L-serine => S-Sulfo-L-cysteine. O-Acetyl-L-serine + Thiosulfate <=> S-Sulfo-L-cysteine + Acetate (R03132, EC 2.5.1.144). Catalysed by S-sulfo-L-cysteine synthase (O-acetyl-L-serine-dependent): cysM (G655_20695).
- L-Methionine S-oxide => L-Methionine. L-Methionine + Thioredoxin disulfide + H2O <=> L-Methionine S-oxide + Thioredoxin (R02025, EC 1.8.4.14). Catalysed by L-methionine (R)-S-oxide reductase: G655_10695.

Other genes on the map:
- G655_11440: cysteine synthase

Modules complete in this genome:
- Cysteine biosynthesis, serine => cysteine (M00021)
- Methionine degradation (M00035)
- Methionine salvage pathway (M00034)
- Cysteine biosynthesis, homocysteine + serine => cysteine (M00338)
